Reactions with no subsystem in Ruminococcaceae bacterium D16 (part 1 of 2)
Subsystem of 552398.0 (lanl/friendlyNets), a genome-scale metabolic model of Ruminococcaceae bacterium D16. It holds 213 reactions and 191 genes.

reaction | equation | compartment | EC | gene rule | PMID
rxn05250_c0: FACOAL160(ISO) | fa6 + ATP + CoA → AMP + fa6coa + PPi | cytosol | 6.2.1.3 | EGJ46146.1 or EGJ47862.1 | -
rxn10219_c0: isohexadecanoyl-1-acylglycerol-3-phosphate O-acyltransferase | 1-isohexadecanoyl-sn-glycerol 3-phosphate + fa6coa → CoA + H+ + 1,2-diisohexadecanoyl-sn-glycerol 3-phosphate | cytosol | 2.3.1.51 | EGJ47797.1 | -
rxn10225_c0: isohexadecanoyl-phosphatidate cytidylyltransferase | 1,2-diisohexadecanoyl-sn-glycerol 3-phosphate + CTP → CDP-1,2-diisohexadecanoylglycerol + PPi + H+ | cytosol | 2.7.7.41 | EGJ48112.2 | -
rxn10264_c0: isohexadecanoyl-CDPdiacylglycerol:sn-glycerol-3-phosphate 3-phosphatidyltransferase | Glycerol-3-phosphate + CDP-1,2-diisohexadecanoylglycerol ⇌ Diisohexadecanoylphosphatidylglycerophosphate + CMP | cytosol | 2.7.8.5 | EGJ45424.1 | -
rxn13783_c0: DNA replication | → DNA replication | cytosol | - | (EGJ48273.1 and EQN60284.1 and (EGJ46614.1 or EGJ47140.1 or EGJ45837.1 or EGJ45733.1 or EGJ47963.1) and (EGJ48255.1 or EGJ46620.1) and (EGJ46280.1 or EGJ45307.2) and EGJ47789.1 and EGJ45776.1 and EGJ46446.1 and (EGJ45542.1 or EQN60271.1 or EGJ45239.1 or EGJ46312.1 or EQN61059.1 or EGJ47967.2) and EGJ48094.1 and EGJ48179.1 and EGJ45777.1 and EGJ47788.1 and EGJ45771.1 and (EGJ45580.1 or EGJ45406.2) and EGJ45789.2 and EGJ46173.1) or EGJ48156.1 or EGJ48108.1 or EGJ47544.1 | -
bio1: biomass | 0.00719528 Mn2+ + 0.00309563 glycerol teichoic acid (n=45), linked, unsubstituted + 0.0251172 Phosphatidylglycerol dioctadecanoyl + 0.00309563 Stearoyllipoteichoic acid (n=24), linked, unsubstituted + 0.00309563 Stearoyllipoteichoic acid (n=24), linked, glucose substituted + 0.0251172 phosphatidylethanolamine dioctadecanoyl + 0.00719528 Heme + 0.0251172 Stearoylcardiolipin (B. subtilis) + 0.00309563 Stearoyllipoteichoic acid (n=24), linked, N-acetyl-D-glucosamine + 0.00309563 glycerol teichoic acid (n=45), linked, D-ala substituted + 0.00309563 tcam + 0.00719528 Ca2+ + 0.00719528 Zn2+ + 0.00309563 Stearoyllipoteichoic acid (n=24), linked, D-alanine substituted + 0.00719528 Cl- + 0.00309563 glycerol teichoic acid (n=45), linked, glucose substituted + 0.0116907 dGTP + 0.00719528 S-Adenosyl-L-methionine + 0.409331 Glycine + 0.176189 L-Phenylalanine + RNA transcription + Protein biosynthesis + 0.00719528 Siroheme + 0.161028 L-Proline + 0.00719528 Calomide + 0.00719528 Tetrahydrofolate + 0.00719528 FAD + 0.0544956 L-Tryptophan + 0.0151845 TTP + 0.0424026 GTP + 0.11104 L-Tyrosine + 0.186842 L-Threonine + 0.267561 L-Alanine + 0.00719528 Sulfate + 0.0261242 CTP + 0.261005 L-Glutamine + 41.2914 ATP + 0.00719528 NADP + 0.056954 L-Cysteine + 0.00719528 Fe2+ + 0.00719528 BIOT + 0.193398 L-Arginine + 0.00719528 Putrescine + 0.34746 L-Leucine + 0.00719528 UDP-N-acetylglucosamine + 0.00719528 CoA + 0.00719528 ACP + 0.00719528 Spermidine + 0.148326 L-Aspartate + 0.00719528 TPP + 0.00719528 Mg + 0.00309563 Bactoprenyl diphosphate + 0.00719528 NAD + DNA replication + 0.261005 L-Glutamate + 0.00309563 Peptidoglycan polymer (n subunits) + 0.0151845 dATP + 0.00719528 FMN + 0.00719528 K+ + 0.216753 L-Serine + 0.00719528 GSH + 0.00719528 Menaquinone 8 + 0.307716 L-Valine + 0.148326 L-Asparagine + 41.257 H+ + 0.0819482 L-Histidine + 0.113498 L-Methionine + 0.0116907 dCTP + 0.00719528 Riboflavin + 0.270429 L-Isoleucine + 0.0282247 UTP + 0.00719528 5-Methyltetrahydrofolate + 0.00719528 fe3 + 0.323695 L-Lysine + 0.00719528 10-Formyltetrahydrofolate + 0.00719528 Ubiquinone-8 + 0.00719528 Co2+ + 0.00719528 Cu2+ + 0.00719528 Pyridoxal phosphate + 0.00719528 2-Demethylmenaquinone 8 → 0.00719528 apo-ACP + 0.00719528 Dimethylbenzimidazole + Biomass + 0.00719528 Cobinamide + 41.2498 Phosphate + 41.257 ADP + 0.0123825 Peptidoglycan polymer (n-1 subunits) + 45.354 H2O + 0.184897 PPi | cytosol | - | - | -
rxn10199_c0: Peptidoglycan subunit synthesis | Peptidoglycan polymer (n-1 subunits) + Undecaprenyl-diphospho-N-acetylmuramoyl--N-acetylglucosamine-L-ala-D-glu-meso-2-6-diaminopimeloyl-D-ala-D-ala ⇌ Bactoprenyl diphosphate + Peptidoglycan polymer (n subunits) | cytosol | - | EGJ46703.1 | -
rxn10195_c0: Teichoic acid (glucose substituted) export | Prenol-45n teichoic acid-glucose substituted + Peptidoglycan polymer (n-1 subunits) → H+ + Undecaprenylphosphate + glycerol teichoic acid (n=45), linked, glucose substituted | cytosol | 3.6.3.40 | - | -
rxn10194_c0: Teichoic acid (unsubstituted) export | Prenol-45n teichoic acid + Peptidoglycan polymer (n-1 subunits) → H+ + Undecaprenylphosphate + glycerol teichoic acid (n=45), linked, unsubstituted | cytosol | 3.6.3.40 | - | -
rxn10196_c0: Teichoic acid (D-alanine substituted) export | Prenol-45n teichoic acid-alanine substituted + Peptidoglycan polymer (n-1 subunits) → H+ + Undecaprenylphosphate + glycerol teichoic acid (n=45), linked, D-ala substituted | cytosol | 3.6.3.40 | - | -
rxn12637_c0: aminopeptidase | H2O + gly-asp-L ⇌ Glycine + L-Aspartate | cytosol | 3.4.13.18 | EGJ45592.2 or EGJ47432.1 | -
rxn12846_c0: Gly-Phe aminopeptidase | Gly-Phe + H2O ⇌ L-Phenylalanine + Glycine | cytosol | 3.4.11.2 | EGJ45592.2 or EGJ47432.1 | -
rxn12641_c0: aminopeptidase | L-alanylglycine + H2O ⇌ L-Alanine + Glycine | cytosol | 3.4.13.18 | EGJ45592.2 or EGJ47432.1 | -
rxn12847_c0: Gly-Try aminopeptidase | Gly-Tyr + H2O ⇌ Glycine + L-Tyrosine | cytosol | 3.4.11.2 | EGJ45592.2 or EGJ47432.1 | -
rxn12646_c0: aminopeptidase | Gly-Gln + H2O ⇌ Glycine + L-Glutamine | cytosol | 3.4.13.18 | EGJ45592.2 or EGJ47432.1 | -
rxn12844_c0: Gly-Cys aminopeptidase | Gly-Cys + H2O ⇌ Glycine + L-Cysteine | cytosol | 3.4.11.2 | EGJ45592.2 or EGJ47432.1 | -
rxn12634_c0: methionyl aminopeptidase | gly-glu-L + H2O ⇌ L-Glutamate + Glycine | cytosol | - | EGJ45592.2 or EGJ47432.1 | -
rxn01210_c0: 10-Formyltetrahydrofolate:L-glutamate ligase (ADP-forming) | 10-Formyltetrahydrofolate + ATP + L-Glutamate → 10-Formyl-THF-L-glutamate + ADP + Phosphate + H+ | cytosol | 6.3.2.12, 6.3.2.17 | EGJ46500.1 and EGJ46500.1 | -
rxn12640_c0: methionyl aminopeptidase | ala-L-glu-L + H2O ⇌ L-Glutamate + L-Alanine | cytosol | - | EGJ45592.2 or EGJ47432.1 | -
rxn02792_c0: gamma-glutamyltranspeptidase family protein | L-Glutamate + H+ + L-3-Cyanoalanine → gamma-Glutamyl-3-aminopropiononitrile + H2O + CO2 | cytosol | 2.3.2.2 | EGJ46829.1 or EGJ46202.2 | -
rxn12644_c0: methionyl aminopeptidase | ala-L-Thr-L + H2O ⇌ L-Threonine + L-Alanine | cytosol | - | EGJ45592.2 or EGJ47432.1 | -
rxn12639_c0: aminopeptidase | Ala-Gln + H2O ⇌ L-Alanine + L-Glutamine | cytosol | 3.4.13.18 | EGJ45592.2 or EGJ47432.1 | -
rxn12633_c0: aminopeptidase | ala-L-asp-L + H2O ⇌ L-Alanine + L-Aspartate | cytosol | 3.4.13.18 | EGJ45592.2 or EGJ47432.1 | -
rxn12642_c0: aminopeptidase | Ala-His + H2O ⇌ L-Alanine + L-Histidine | cytosol | 3.4.13.18 | EGJ45592.2 or EGJ47432.1 | -
rxn12636_c0: methionyl aminopeptidase | met-L-ala-L + H2O + H+ ⇌ L-Alanine + L-Methionine | cytosol | - | EGJ45592.2 or EGJ47432.1 | -
rxn11251_c0: UDP-N-acetylmuramate-alanine ligase | ATP + L-Alanine + UDP-MurNAc → H2O + ADP + Phosphate + UDP-N-acetylmuramoyl-L-alanine | cytosol | - | - | -
rxn12635_c0: aminopeptidase | Gly-Met + H2O ⇌ Glycine + L-Methionine | cytosol | 3.4.13.18 | EGJ45592.2 or EGJ47432.1 | -
rxn12845_c0: Gly-Leu aminopeptidase | Gly-Leu + H2O ⇌ Glycine + L-Leucine | cytosol | 3.4.11.2 | EGJ45592.2 or EGJ47432.1 | -
rxn12645_c0: methionyl aminopeptidase | gly-asn-L + H2O ⇌ Glycine + L-Asparagine | cytosol | - | EGJ45592.2 or EGJ47432.1 | -
rxn08807_c0: Lysophospholipase L1 (2-acylglycerophosphoethanolamine, n-C16:1) (periplasm) | 1-Acyl-sn-glycero-3-phosphoethanolamine hexadec-9-enoyl + H2O ⇌ Glycerophosphoethanolamine + hexadecenoate + H+ | cytosol | 3.1.1.5 | EGJ46714.1 | -
rxn08838_c0: Lysophospholipase L2 (2-acylglycerophosphoethanolamine, n-C12:0) | 2-Acyl-sn-glycero-3-phosphoethanolamine dodecanoyl + H2O ⇌ H+ + Glycerophosphoethanolamine + ddca | cytosol | 3.1.1.5 | EGJ46714.1 | -
rxn08809_c0: Lysophospholipase L1 (2-acylglycerophosphoethanolamine, n-C18:1) (periplasm) | L-2-Lysophosphatidylethanolamine + H2O ⇌ H+ + Glycerophosphoethanolamine + octadecenoate | cytosol | 3.1.1.5 | EGJ46714.1 | -
rxn08841_c0: Lysophospholipase L2 (2-acylglycerophosphoethanolamine, n-C16:0) | 2-Acyl-sn-glycero-3-phosphoethanolamine (n-C16:0) + H2O ⇌ Palmitate + H+ + Glycerophosphoethanolamine | cytosol | 3.1.1.5 | EGJ46714.1 | -
rxn08799_c0: Lysophospholipase L1 (2-acylglycerophosphotidate, n-C16:0) (periplasm) | 1-hexadecanoyl-sn-glycerol 3-phosphate + H2O ⇌ 2 H+ + Glycerol-3-phosphate + Palmitate | cytosol | 3.1.1.5 | EGJ46714.1 | -
rxn10262_c0: isopentadecanoyl-CDPdiacylglycerol:sn-glycerol-3-phosphate 3-phosphatidyltransferase | Glycerol-3-phosphate + CDP-1,2-diisopentadecanoylglycerol ⇌ Diisopentadecanoylphosphatidylglycerophosphate + CMP | cytosol | 2.7.8.5 | EGJ45424.1 | -
rxn08817_c0: Lysophospholipase L2 (2-acylglycerophosphotidate, n-C12:0) | 2-dodecanoyl-sn-glycerol 3-phosphate + H2O ⇌ ddca + 2 H+ + Glycerol-3-phosphate | cytosol | 3.1.1.5 | EGJ46714.1 | -
rxn08796_c0: Lysophospholipase L1 (2-acylglycerophosphotidate, n-C12:0) (periplasm) | 1-dodecanoyl-sn-glycerol 3-phosphate + H2O ⇌ H+ + Glycerol-3-phosphate + ddca | cytosol | 3.1.1.5 | EGJ46714.1 | -
rxn08823_c0: Lysophospholipase L2 (2-acylglycerophosphotidate, n-C18:1) | 2-octadec-11-enoyl-sn-glycerol 3-phosphate + H2O ⇌ octadecenoate + 2 H+ + Glycerol-3-phosphate | cytosol | 3.1.1.5 | EGJ46714.1 | -
rxn08802_c0: Lysophospholipase L1 (2-acylglycerophosphotidate, n-C18:1) (periplasm) | 1-octadec-11-enoyl-sn-glycerol 3-phosphate + H2O ⇌ 2 H+ + Glycerol-3-phosphate + octadecenoate | cytosol | 3.1.1.5 | EGJ46714.1 | -
rxn10263_c0: anteisopentadecanoyl-CDPdiacylglycerol:sn-glycerol-3-phosphate 3-phosphatidyltransferase | CDP-1,2-dianteisopentadecanoylglycerol + Glycerol-3-phosphate ⇌ Dianteisopentadecanoylphosphatidylglycerophosphate + CMP | cytosol | 2.7.8.5 | EGJ45424.1 | -
rxn09111_c0: Phosphatidylglycerol synthase (n-C16:0) | CDP-1,2-dihexadecanoylglycerol + Glycerol-3-phosphate ⇌ Phosphatidylglycerophosphate dihexadecanoyl + CMP | cytosol | 2.7.8.5 | EGJ45424.1 | -
rxn09114_c0: Phosphatidylglycerol synthase (n-C18:1) | CDP-1,2-dioctadec-11-enoylglycerol + Glycerol-3-phosphate ⇌ Phosphatidylglycerophosphate dioctadec-11-enoyl + CMP | cytosol | 2.7.8.5 | EGJ45424.1 | -
rxn08822_c0: Lysophospholipase L2 (2-acylglycerophosphotidate, n-C18:0) | 2-octadecanoyl-sn-glycerol 3-phosphate + H2O ⇌ ocdca + 2 H+ + Glycerol-3-phosphate | cytosol | 3.1.1.5 | EGJ46714.1 | -
rxn08801_c0: Lysophospholipase L1 (2-acylglycerophosphotidate, n-C18:0) (periplasm) | H2O + 1-octadecanoyl-sn-glycerol 3-phosphate ⇌ H+ + Glycerol-3-phosphate + ocdca | cytosol | 3.1.1.5 | EGJ46714.1 | -
rxn08821_c0: Lysophospholipase L2 (2-acylglycerophosphotidate, n-C16:1) | 2-hexadec-9-enoyl-sn-glycerol 3-phosphate + H2O ⇌ 2 H+ + Glycerol-3-phosphate + hexadecenoate | cytosol | 3.1.1.5 | EGJ46714.1 | -
rxn08546_c0: glycerol-3-phosphate acyltransferase (C12:0) | Glycerol-3-phosphate + Dodecanoyl-ACP → ACP + 1-dodecanoyl-sn-glycerol 3-phosphate | cytosol | 2.3.1.15 | EGJ47863.1 or EGJ47135.1 or EGJ48270.1 | -
rxn08017_c0: acyl-[acyl-carrier-protein] synthetase  (n-C16:1) | ATP + ACP + hexadecenoate → Hexadecenoyl-ACP + PPi + AMP + 2 H+ | cytosol | 6.2.1.20 | EGJ47863.1 or EGJ47135.1 or EGJ48270.1 | -
rxn08087_c0: 1-hexadec-7-enoyl-sn-glycerol 3-phosphate O-acyltransferase (n-C16:1) | 1-hexadec-9-enoyl-sn-glycerol 3-phosphate + H+ + Hexadecenoyl-ACP → ACP + 1,2-dihexadec-9-enoyl-sn-glycerol 3-phosphate | cytosol | 2.3.1.51 | EGJ47797.1 | -
rxn08020_c0: laurate-[acyl-carrier-protein] ligase | ATP + ddca + ACP → PPi + AMP + H+ + Dodecanoyl-ACP | cytosol | 6.2.1.20 | EGJ47863.1 or EGJ47135.1 or EGJ48270.1 | -
rxn08083_c0: 1-tetradecanoyl-sn-glycerol 3-phosphate O-acyltransferase (n-C12:0) | Dodecanoyl-ACP + H+ + 1-dodecanoyl-sn-glycerol 3-phosphate → 1,2-didodecanoyl-sn-glycerol 3-phosphate + ACP | cytosol | 2.3.1.51 | EGJ47797.1 | -
rxn08015_c0: acyl-[acyl-carrier-protein] synthetase  (n-C14:1) | ATP + ACP + tetradecenoate → PPi + AMP + 2 H+ + Tetradecenoyl-ACP | cytosol | 6.2.1.20 | EGJ47863.1 or EGJ47135.1 or EGJ48270.1 | -
rxn08085_c0: 1-tetradec-7-enoyl-sn-glycerol 3-phosphate O-acyltransferase (n-C14:1) | Tetradecenoyl-ACP + H+ + 1-tetradec-7-enoyl-sn-glycerol 3-phosphate → ACP + 1,2-ditetradec-7-enoyl-sn-glycerol 3-phosphate | cytosol | 2.3.1.51 | EGJ47797.1 | -
rxn08308_c0: CDP-diacylglycerol synthetase (n-C14:1) | 1,2-ditetradec-7-enoyl-sn-glycerol 3-phosphate + CTP → CDP-1,2-ditetradec-7-enoylglycerol + PPi + H+ | cytosol | 2.7.7.41 | EGJ48112.2 | -
rxn09110_c0: Phosphatidylglycerol synthase (n-C14:1) | Glycerol-3-phosphate + CDP-1,2-ditetradec-7-enoylglycerol ⇌ Phosphatidylglycerophosphate ditetradec-7-enoyl + CMP | cytosol | 2.7.8.5 | EGJ45424.1 | -
rxn08548_c0: glycerol-3-phosphate acyltransferase (C14:1) | 2 H+ + Glycerol-3-phosphate + Tetradecenoyl-ACP → ACP + 1-tetradec-7-enoyl-sn-glycerol 3-phosphate | cytosol | 2.3.1.15 | EGJ47863.1 or EGJ47135.1 or EGJ48270.1 | -
rxn08798_c0: Lysophospholipase L1 (2-acylglycerophosphotidate, n-C14:1) (periplasm) | 1-tetradec-7-enoyl-sn-glycerol 3-phosphate + H2O → tetradecenoate + 2 H+ + Glycerol-3-phosphate | cytosol | 3.1.1.5 | EGJ46714.1 | -
rxn09113_c0: Phosphatidylglycerol synthase (n-C18:0) | Glycerol-3-phosphate + CDP-1,2-dioctadecanoylglycerol ⇌ Phosphatidylglycerophosphate dioctadecanoyl + CMP | cytosol | 2.7.8.5 | EGJ45424.1 | -
rxn09106_c0: phosphatidylglycerol phosphate phosphatase (n-C18:0) | H2O + Phosphatidylglycerophosphate dioctadecanoyl → Phosphate + H+ + Phosphatidylglycerol dioctadecanoyl | cytosol | 3.1.3.27 | - | -
rxn10336_c0: stearoyl-cardiolipin synthase | 2 Phosphatidylglycerol dioctadecanoyl → Glycerol + Stearoylcardiolipin (B. subtilis) | cytosol | - | - | -
rxn08820_c0: Lysophospholipase L2 (2-acylglycerophosphotidate, n-C16:0) | 2-hexadecanoyl-sn-glycerol 3-phosphate + H2O ⇌ 2 H+ + Glycerol-3-phosphate + Palmitate | cytosol | 3.1.1.5 | EGJ46714.1 | -
rxn08818_c0: Lysophospholipase L2 (2-acylglycerophosphotidate, n-C14:0) | 2-tetradecanoyl-sn-glycerol 3-phosphate + H2O ⇌ 2 H+ + Glycerol-3-phosphate + Myristic acid | cytosol | 3.1.1.5 | EGJ46714.1 | -
rxn08668_c0: Glycerophosphodiester phosphodiesterase (Glycerophosphoserine) | Glycerophosphoserine + H2O ⇌ L-Serine + H+ + Glycerol-3-phosphate | cytosol | 3.1.4.46 | EGJ48317.1 | -
rxn09210_c0: Phosphatidylserine syntase (n-C18:0) | L-Serine + CDP-1,2-dioctadecanoylglycerol → CMP + 2 H+ + phosphatidylserine dioctadecanoyl | cytosol | 2.7.8.8 | - | -
rxn09202_c0: Phosphatidylserine decarboxylase (n-C18:0) | phosphatidylserine dioctadecanoyl + 2 H+ → CO2 + phosphatidylethanolamine dioctadecanoyl | cytosol | 4.1.1.65 | - | -
rxn10260_c0: anteisoheptadecanoyl-CDPdiacylglycerol:sn-glycerol-3-phosphate 3-phosphatidyltransferase | Glycerol-3-phosphate + CDP-1,2-dianteisoheptadecanoylglycerol ⇌ Dianteisoheptadecanoylphosphatidylglycerophosphate + CMP | cytosol | 2.7.8.5 | EGJ45424.1 | -
rxn09109_c0: Phosphatidylglycerol synthase (n-C14:0) | CDP-1,2-ditetradecanoylglycerol + Glycerol-3-phosphate ⇌ Phosphatidylglycerophosphate ditetradecanoyl + CMP | cytosol | 2.7.8.5 | EGJ45424.1 | -
rxn10259_c0: isoheptadecanoyl-CDPdiacylglycerol:sn-glycerol-3-phosphate 3-phosphatidyltransferase | CDP-1,2-diisoheptadecanoylglycerol + Glycerol-3-phosphate ⇌ Diisoheptadecanoylphosphatidylglycerophosphate + CMP | cytosol | 2.7.8.5 | EGJ45424.1 | -
rxn08549_c0: glycerol-3-phosphate acyltransferase (C16:0) | 2 H+ + Glycerol-3-phosphate + Palmitoyl-ACP → ACP + 1-hexadecanoyl-sn-glycerol 3-phosphate | cytosol | 2.3.1.15 | EGJ47863.1 or EGJ47135.1 or EGJ48270.1 | -
rxn08086_c0: 1-hexadecanoyl-sn-glycerol 3-phosphate O-acyltransferase (n-C16:0) | Palmitoyl-ACP + H+ + 1-hexadecanoyl-sn-glycerol 3-phosphate → 1,2-dihexadecanoyl-sn-glycerol 3-phosphate + ACP | cytosol | 2.3.1.51 | EGJ47797.1 | -
rxn08309_c0: CDP-diacylglycerol synthetase (n-C16:0) | CTP + 1,2-dihexadecanoyl-sn-glycerol 3-phosphate → PPi + H+ + CDP-1,2-dihexadecanoylglycerol | cytosol | 2.7.7.41 | EGJ48112.2 | -
rxn10211_c0: palmitoyl-1-acylglycerol-3-phosphate O-acyltransferase | Palmitoyl-CoA + 1-hexadecanoyl-sn-glycerol 3-phosphate → CoA + 1,2-dihexadecanoyl-sn-glycerol 3-phosphate | cytosol | 2.3.1.51 | EGJ47797.1 | -
rxn08800_c0: Lysophospholipase L1 (2-acylglycerophosphotidate, n-C16:1) (periplasm) | H2O + 1-hexadec-9-enoyl-sn-glycerol 3-phosphate ⇌ 2 H+ + Glycerol-3-phosphate + hexadecenoate | cytosol | 3.1.1.5 | EGJ46714.1 | -
rxn10261_c0: isotetradecanoyl-CDPdiacylglycerol:sn-glycerol-3-phosphate 3-phosphatidyltransferase | Glycerol-3-phosphate + CDP-1,2-diisotetradecanoylglycerol ⇌ Diisotetradecanoylphosphatidylglycerophosphate + CMP | cytosol | 2.7.8.5 | EGJ45424.1 | -
rxn08797_c0: Lysophospholipase L1 (2-acylglycerophosphotidate, n-C14:0) (periplasm) | H2O + 1-tetradecanoyl-sn-glycerol 3-phosphate ⇌ H+ + Glycerol-3-phosphate + Myristic acid | cytosol | 3.1.1.5 | EGJ46714.1 | -
rxn09108_c0: Phosphatidylglycerol synthase (n-C12:0) | Glycerol-3-phosphate + CDP-1,2-didodecanoylglycerol ⇌ Phosphatidylglycerophosphate didodecanoyl + CMP | cytosol | 2.7.8.5 | EGJ45424.1 | -
rxn09112_c0: Phosphatidylglycerol synthase (n-C16:1) | Glycerol-3-phosphate + CDP-1,2-dihexadec-9-enoylglycerol ⇌ Phosphatidylglycerophosphate dihexadec-9-enoyl + CMP | cytosol | 2.7.8.5 | EGJ45424.1 | -
rxn08839_c0: Lysophospholipase L2 (2-acylglycerophosphoethanolamine, n-C14:0) | 2-Acyl-sn-glycero-3-phosphoethanolamine tetradecanoyl + H2O ⇌ Myristic acid + H+ + Glycerophosphoethanolamine | cytosol | 3.1.1.5 | EGJ46714.1 | -
rxn08844_c0: Lysophospholipase L2 (2-acylglycerophosphoethanolamine, n-C18:1) | 2-Acyl-sn-glycero-3-phosphoethanolamine octadec-11-enoyl + H2O ⇌ H+ + Glycerophosphoethanolamine + octadecenoate | cytosol | 3.1.1.5 | EGJ46714.1 | -
rxn08843_c0: Lysophospholipase L2 (2-acylglycerophosphoethanolamine, n-C18:0) | 2-Acyl-sn-glycero-3-phosphoethanolamine (n-C18:0) + H2O ⇌ H+ + Glycerophosphoethanolamine + ocdca | cytosol | 3.1.1.5 | EGJ46714.1 | -
rxn08804_c0: Lysophospholipase L1 (2-acylglycerophosphoethanolamine, n-C14:0) (periplasm) | 1-Acyl-sn-glycero-3-phosphoethanolamine tetradecanoyl + H2O ⇌ H+ + Glycerophosphoethanolamine + Myristic acid | cytosol | 3.1.1.5 | EGJ46714.1 | -
rxn08803_c0: Lysophospholipase L1 (2-acylglycerophosphoethanolamine, n-C12:0) (periplasm) | 1-Acyl-sn-glycero-3-phosphoethanolamine dodecanoyl + H2O ⇌ H+ + Glycerophosphoethanolamine + ddca | cytosol | 3.1.1.5 | EGJ46714.1 | -
rxn08806_c0: Lysophospholipase L1 (2-acylglycerophosphoethanolamine, n-C16:0) (periplasm) | 1-Acyl-sn-glycero-3-phosphoethanolamine hexadecanoyl + H2O ⇌ H+ + Palmitate + Glycerophosphoethanolamine | cytosol | 3.1.1.5 | EGJ46714.1 | -
rxn08813_c0: Lysophospholipase L1 (2-acylglycerophosphoglycerol, n-C16:0) (periplasm) | 1-Acyl-sn-glycero-3-phosphoglycerol hexadecanoyl + H2O ⇌ H+ + Palmitate + Glycerophosphoglycerol | cytosol | 3.1.1.5 | EGJ46714.1 | -
rxn08848_c0: Lysophospholipase L2 (2-acylglycerophosphoglycerol, n-C16:0) | 2-Acyl-sn-glycero-3-phosphoglycerol hexadecanoyl + H2O ⇌ H+ + Palmitate + Glycerophosphoglycerol | cytosol | 3.1.1.5 | EGJ46714.1 | -
rxn08669_c0: Glycerophosphodiester phosphodiesterase (Glycerophosphoglycerol) | Glycerophosphoglycerol + H2O → Glycerol + H+ + Glycerol-3-phosphate | cytosol | 3.1.4.46 | EGJ48317.1 | -
rxn08814_c0: Lysophospholipase L1 (2-acylglycerophosphoglycerol, n-C16:1) (periplasm) | 1-Acyl-sn-glycero-3-phosphoglycerol hexadec-9-enoyl + H2O ⇌ H+ + Glycerophosphoglycerol + hexadecenoate | cytosol | 3.1.1.5 | EGJ46714.1 | -
rxn08845_c0: Lysophospholipase L2 (2-acylglycerophosphoglycerol, n-C12:0) | 2-Acyl-sn-glycero-3-phosphoglycerol dodecanoyl + H2O ⇌ H+ + ddca + Glycerophosphoglycerol | cytosol | 3.1.1.5 | EGJ46714.1 | -
rxn08810_c0: Lysophospholipase L1 (2-acylglycerophosphoglycerol, n-C12:0) (periplasm) | 1-Acyl-sn-glycero-3-phosphoglycerol dodecanoyl + H2O ⇌ H+ + ddca + Glycerophosphoglycerol | cytosol | 3.1.1.5 | EGJ46714.1 | -
rxn08815_c0: Lysophospholipase L1 (2-acylglycerophosphoglycerol, n-C18:0) (periplasm) | 1-Acyl-sn-glycero-3-phosphoglycerol octadecanoyl + H2O ⇌ H+ + ocdca + Glycerophosphoglycerol | cytosol | 3.1.1.5 | EGJ46714.1 | -
rxn08850_c0: Lysophospholipase L2 (2-acylglycerophosphoglycerol, n-C18:0) | 2-Acyl-sn-glycero-3-phosphoglycerol octadecanoyl + H2O ⇌ H+ + ocdca + Glycerophosphoglycerol | cytosol | 3.1.1.5 | EGJ46714.1 | -
rxn08812_c0: Lysophospholipase L1 (2-acylglycerophosphoglycerol, n-C14:1) (periplasm) | 1-Acyl-sn-glycero-3-phosphoglycerol tetradec-7-enoyl + H2O ⇌ H+ + Glycerophosphoglycerol + tetradecenoate | cytosol | 3.1.1.5 | EGJ46714.1 | -
rxn08846_c0: Lysophospholipase L2 (2-acylglycerophosphoglycerol, n-C14:0) | 2-Acyl-sn-glycero-3-phosphoglycerol tetradecanoyl + H2O ⇌ H+ + Glycerophosphoglycerol + Myristic acid | cytosol | 3.1.1.5 | EGJ46714.1 | -
rxn08851_c0: Lysophospholipase L2 (2-acylglycerophosphoglycerol, n-C18:1) | 2-Acyl-sn-glycero-3-phosphoglycerol octadec-11-enoyl + H2O ⇌ H+ + Glycerophosphoglycerol + octadecenoate | cytosol | 3.1.1.5 | EGJ46714.1 | -
rxn08811_c0: Lysophospholipase L1 (2-acylglycerophosphoglycerol, n-C14:0) (periplasm) | 1-Acyl-sn-glycero-3-phosphoglycerol tetradecanoyl + H2O ⇌ H+ + Glycerophosphoglycerol + Myristic acid | cytosol | 3.1.1.5 | EGJ46714.1 | -
rxn08816_c0: Lysophospholipase L1 (2-acylglycerophosphoglycerol, n-C18:1) (periplasm) | 1-Acyl-sn-glycero-3-phosphoglycerol octadec-11-enoyl + H2O ⇌ H+ + Glycerophosphoglycerol + octadecenoate | cytosol | 3.1.1.5 | EGJ46714.1 | -
rxn08849_c0: Lysophospholipase L2 (2-acylglycerophosphoglycerol, n-C16:1) | 2-Acyl-sn-glycero-3-phosphoglycerol hexadec-9-enoyl + H2O ⇌ H+ + Glycerophosphoglycerol + hexadecenoate | cytosol | 3.1.1.5 | EGJ46714.1 | -
rxn09450_c0: fatty-acid--CoA ligase (hexadecenoate), peroxisomal | ATP + CoA + hexadecenoate → Hexadecenoyl-CoA + PPi + AMP | cytosol | - | EGJ46146.1 or EGJ47862.1 | -
rxn08842_c0: Lysophospholipase L2 (2-acylglycerophosphoethanolamine, n-C16:1) | 2-Acyl-sn-glycero-3-phosphoethanolamine hexadec-9-enoyl + H2O ⇌ H+ + Glycerophosphoethanolamine + hexadecenoate | cytosol | 3.1.1.5 | EGJ46714.1 | -
rxn08805_c0: Lysophospholipase L1 (2-acylglycerophosphoethanolamine, n-C14:1) (periplasm) | 1-Acyl-sn-glycero-3-phosphoethanolamine tetradec-7-enoyl + H2O ⇌ H+ + Glycerophosphoethanolamine + tetradecenoate | cytosol | 3.1.1.5 | EGJ46714.1 | -
rxn09448_c0: fatty-acid--CoA ligase (octadecenoate) | ATP + CoA + octadecenoate → Octadecenoyl-CoA + PPi + AMP | cytosol | - | EGJ46146.1 or EGJ47862.1 | -
rxn08306_c0: CDP-diacylglycerol synthetase (n-C12:0) | CTP + 1,2-didodecanoyl-sn-glycerol 3-phosphate → CDP-1,2-didodecanoylglycerol + PPi + H+ | cytosol | 2.7.7.41 | EGJ48112.2 | -